Fructose and mannose metabolism in an organism or community that the file does not name
Subsystem of Tepidimicrobiaceae_MAG_12_testmultiplegenomes (TheMEMOLab/SalmonMicrobialGenomeAtlas_SMGA), a genome-scale metabolic model of an organism or community that the file does not name. It holds 4 reactions and 3 genes.

- GTP + H+ + D-Mannose 1-phosphate -> GDP-alpha-D-mannose(2-) + Diphosphate in the cytosol. mannose-1-phosphate guanylyltransferase (EC 2.7.7.13), encoded by Tepidimicrobiaceae_MAG_12__testmultiplegenomes.RAST.CDS.334.
- GDP + H+ + D-Mannose 1-phosphate -> GDP-alpha-D-mannose(2-) + phosphate in the cytosol. Mannose-1-Phosphate Guanylyltransferase (GDP) (EC 2.7.7.22), encoded by Tepidimicrobiaceae_MAG_12__testmultiplegenomes.RAST.CDS.334.
- D-Mannose 1-phosphate <-> D-Mannose 6-phosphate in the cytosol. Phosphomannomutase (EC 5.4.2.8), encoded by Tepidimicrobiaceae_MAG_12__testmultiplegenomes.RAST.CDS.1094 or Tepidimicrobiaceae_MAG_12__testmultiplegenomes.RAST.CDS.334.
- NAD+ + D-Sorbitol 6-phosphate <-> D-Fructose 6-phosphate + H+ + NADH in the cytosol. sorbitol-6-phosphate dehydrogenase (EC 1.1.1.140), encoded by Tepidimicrobiaceae_MAG_12__testmultiplegenomes.RAST.CDS.688.

Genes: Tepidimicrobiaceae_MAG_12__testmultiplegenomes.RAST.CDS.334, Tepidimicrobiaceae_MAG_12__testmultiplegenomes.RAST.CDS.1094, Tepidimicrobiaceae_MAG_12__testmultiplegenomes.RAST.CDS.688